Pathway: beta-Lactam resistance - Bacillus sp. OxB-1
KEGG pathway baco01501
Organism: Bacillus sp. OxB-1 (Prokaryotes > Bacteria > Bacilli > Bacillus)
Derived from the reference map by orthology, which does not show that the pathway is active here.
Class: Human Diseases > Drug resistance: antimicrobial

The beta-lactam antibiotics are the most widely used group of antibiotics, which exert their effect by interfering with the structural crosslinking of peptidoglycans in bacterial cell walls. Over the past decades, a rapid increase in the number of beta-lactam-resistant clinical isolates is observed. Bacterial resistance to beta-lactam antibiotics can be achieved by any of the following strategies: producing inactivating enzymes called beta-lactamases, altering the beta-lactam targets of penicillin-binding proteins (PBPs), reducing transport of beta-lactams into the periplasmic space via changes in porins, and using the mechanisms for exclusion of beta-lactams by way of efflux pumps. Resistance may result from intrinsic properties of organisms, through gene mutations, and through plasmid- and transposon-specified genes.

## Interactions and regulation (reference wiring, genes placed by orthology)
- beta-Lactam antibiotics inhibits OXB_2373 [mrcA], OXB_3309 [pbp1b], the complex of OXB_1514 [acrB]/OXB_1860 [acrB] + OXB_1513 [acrA] and OXB_0523 [abcA].
- beta-Lactam antibiotics indirectly activates OXB_1805 [oppA] group (OXB_1805 [oppA], OXB_1806 [oppB], OXB_1807 [oppC], OXB_1808 [oppD], OXB_1809 [oppF]).

## Genes
- OXB_1805: oligopeptide ABC superfamily ATP binding cassette transporter, binding protein [K15580]
- OXB_1806: ABC transporter integral membrane protein [K15581]
- OXB_1807: binding-protein-dependent transport systems [K15582]
- OXB_1808: oligopeptide/dipeptide abc transporter atpase [K15583]
- OXB_1809: ABC transporter-like protein [K10823]
- OXB_1513: end family efflux transporter mfp subunit [K03585]
- OXB_1514: rnd superfamily resistance-nodulation-cell division antiporter [K18138]
- OXB_1860: cation efflux system [K18138]
- OXB_0523: multi drug ABC transporter permease [K18104; EC 7.6.2.2]
- OXB_2373: penicillin-binding protein 1a/1b [K05366; EC 2.4.99.28, 3.4.16.4]
- OXB_3309: penicillin-binding protein 1f [K03693]
